One subsystem of KBase model GCF_000008045.1, a genome-scale metabolic model of Rickettsia typhi str. Wilmington: 28 reactions and 6 genes.
The model file names no subsystems; reactions are grouped by the subsystem or pathway that their identifiers have in BiGG, VMH, KEGG or MetaCyc, so a group may be only a fragment of its pathway.

1. biotin-carboxyl-carrier-protein:carbon-dioxide ligase (ADP-forming), EC 6.3.4.14
   ATP + H2CO3 + Holo-[carboxylase] ⇌ ADP + Phosphate + H+ + Carboxybiotin-carboxyl-carrier protein  (cytosol)
   Genes: RT_RS03005

2. Dodecanoyl-[acyl-carrier protein]:malonyl-CoA C-acyltransferase(decarboxylating, oxoacyl- and enoyl-reducing), EC 1.3.1.9, 2.3.1.86
   NADH + 2 H+ + (2E)-Dodecenoyl-[acp] → NAD + Dodecanoyl-ACP  (cytosol)
   Genes: RT_RS01760

3. dodecanoyl-[acyl-carrier-protein]:malonyl-[acyl-carrier-protein] C-acyltransferase (decarboxylating), EC 2.3.1.179, 2.3.1.180, 2.3.1.41
   Dodecanoyl-ACP + Malonyl-acyl-carrierprotein- → CO2 + 3-oxotetradecanoyl-acp + ACP  (cytosol)
   Genes: RT_RS03700 and RT_RS03740

4. (3R)-3-Hydroxytetradecanoyl-[acyl-carrier-protein]:NADP+ oxidoreductase, EC 1.1.1.100, 2.3.1.85, 2.3.1.86
   NADP + HMA ⇌ NADPH + 3-oxotetradecanoyl-acp  (cytosol)
   Genes: RT_RS03690

5. [Acyl-carrier-protein] acetyltransferase
   CoA + H+ + hexadecanoyl-acp ⇌ Palmitoyl-CoA + ACP  (cytosol)
   Genes: RT_RS03550

6. Malonyl-CoA:[acyl-carrier-protein] S-malonyltransferase, EC 2.3.1.39, 2.3.1.85, 2.3.1.86
   H+ + Malonyl-CoA + ACP ⇌ CoA + Malonyl-acyl-carrierprotein-  (cytosol)
   Genes: RT_RS03550

7. butyryl-[acyl-carrier protein]:malonyl-[acyl-carrier-protein] C-acyltransferase (decarboxylating), EC 2.3.1.179, 2.3.1.180, 2.3.1.41
   Butyryl-ACP + Malonyl-acyl-carrierprotein- → CO2 + 3-Oxohexanoyl-[acp] + ACP  (cytosol)
   Genes: RT_RS03700 and RT_RS03740

8. (3R)-3-Hydroxyhexanoyl-[acyl-carrier-protein]:NADP+ oxidoreductase, EC 1.1.1.100, 2.3.1.85, 2.3.1.86
   NADP + D-3-Hydroxyhexanoyl-[acp] ⇌ NADPH + 3-Oxohexanoyl-[acp]  (cytosol)
   Genes: RT_RS03690

9. acetyl-CoA:[acyl-carrier-protein] S-acetyltransferase, EC 2.3.1.179, 2.3.1.180, 2.3.1.38
   Acetyl-CoA + ACP ⇌ CoA + Acetyl-ACP  (cytosol)
   Genes: RT_RS03700 and RT_RS03740

10. Acyl-[acyl-carrier-protein]:malonyl-[acyl-carrier-protein] C-acyltransferase (decarboxylating), EC 2.3.1.179, 2.3.1.180, 2.3.1.41
   Malonyl-acyl-carrierprotein- + Acetyl-ACP → CO2 + Acetoacetyl-ACP + ACP  (cytosol)
   Genes: RT_RS03700 and RT_RS03740

11. (3R)-3-Hydroxybutanoyl-[acyl-carrier protein]:NADP+ oxidoreductase, EC 1.1.1.100, 2.3.1.85, 2.3.1.86
   NADP + (R)-3-Hydroxybutanoyl-[acyl-carrier protein] ⇌ NADPH + Acetoacetyl-ACP  (cytosol)
   Genes: RT_RS03690

12. fatty-acyl-ACP synthase (n-C14:0ACP), mitochondrial
   H2O + 2 NADP + CO2 + Myristoyl-ACP + ACP → 2 NADPH + 2 H+ + Dodecanoyl-ACP + Malonyl-acyl-carrierprotein-  (cytosol)

13. hexanoyl-[acyl-carrier protein]:malonyl-[acyl-carrier-protein] C-acyltransferase (decarboxylating), EC 2.3.1.179, 2.3.1.180, 2.3.1.41
   H+ + Hexanoyl-ACP + Malonyl-acyl-carrierprotein- → CO2 + 3-oxooctanoyl-acp + ACP  (cytosol)
   Genes: RT_RS03700 and RT_RS03740

14. (3R)-3-Hydroxyoctanoyl-[acyl-carrier-protein]:NADP+ oxidoreductase, EC 1.1.1.100, 2.3.1.85, 2.3.1.86
   NADP + (R)-3-Hydroxyoctanoyl-[acyl-carrier protein] ⇌ NADPH + H+ + 3-oxooctanoyl-acp  (cytosol)
   Genes: RT_RS03690

15. Decanoyl-[acyl-carrier protein]:malonyl-[acyl-carrier-protein] C-acyltransferase (decarboxylating), EC 2.3.1.179, 2.3.1.180, 2.3.1.41
   Decanoyl-ACP + Malonyl-acyl-carrierprotein- → CO2 + 3-oxododecanoyl-acp + ACP  (cytosol)
   Genes: RT_RS03700 and RT_RS03740

16. (3R)-3-Hydroxydodecanoyl-[acyl-carrier-protein]:NADP+ oxidoreductase, EC 1.1.1.100, 2.3.1.85, 2.3.1.86
   NADP + D-3-Hydroxydodecanoyl-[acp] ⇌ NADPH + 3-oxododecanoyl-acp  (cytosol)
   Genes: RT_RS03690

17. Tetradecanoyl-[acyl-carrier protein]:malonyl-[acyl-carrier-protein] C-acyltransferase (decarboxylating), EC 2.3.1.179, 2.3.1.180, 2.3.1.41
   Myristoyl-ACP + Malonyl-acyl-carrierprotein- → CO2 + 3-oxohexadecanoyl-acp + ACP  (cytosol)
   Genes: RT_RS03700 and RT_RS03740

18. (3R)-3-Hydroxypalmitoyl-[acyl-carrier-protein]:NADP+ oxidoreductase, EC 1.1.1.100, 2.3.1.85, 2.3.1.86
   NADP + R-3-hydroxypalmitoyl-acyl-carrierprotein- ⇌ NADPH + 3-oxohexadecanoyl-acp  (cytosol)
   Genes: RT_RS03690

19. Octanoyl-[acyl-carrier protein]:malonyl-[acyl-carrier-protein] C-acyltransferase (decarboxylating), EC 2.3.1.179, 2.3.1.180, 2.3.1.41
   Octanoyl-ACP + Malonyl-acyl-carrierprotein- → CO2 + 3-oxodecanoyl-acp + ACP  (cytosol)
   Genes: RT_RS03700 and RT_RS03740

20. (3R)-3-Hydroxydecanoyl-[acyl-carrier-protein]:NADP+ oxidoreductase, EC 1.1.1.100, 2.3.1.85, 2.3.1.86
   NADP + (R)-3-Hydroxydecanoyl-[acyl-carrier protein] ⇌ NADPH + H+ + 3-oxodecanoyl-acp  (cytosol)
   Genes: RT_RS03690

21. Decanoyl-[acyl-carrier protein]:malonyl-CoA C-acyltransferase(decarboxylating, oxoacyl- and enoyl-reducing), EC 1.3.1.9, 2.3.1.86
   NADH + 2 H+ + (2E)-Decenoyl-[acp] → NAD + Decanoyl-ACP  (cytosol)
   Genes: RT_RS01760

22. Butyryl-[acyl-carrier protein]:malonyl-CoA C-acyltransferase(decarboxylating, oxoacyl- and enoyl-reducing), EC 1.3.1.9, 2.3.1.86
   NADH + 2 H+ + But-2-enoyl-[acyl-carrier protein] → NAD + Butyryl-ACP  (cytosol)
   Genes: RT_RS01760

23. rxn07579, EC 1.3.1.-, 1.3.1.9
   NADH + H+ + (2E)-Octadecenoyl-[acp] ⇌ NAD + Stearoyl-[acyl-carrier protein]  (cytosol)
   Genes: RT_RS01760

24. Octanoyl-[acyl-carrier protein]:malonyl-CoA C-acyltransferase(decarboxylating, oxoacyl- and enoyl-reducing), EC 1.3.1.9, 2.3.1.86
   NADH + H+ + (2E)-Octenoyl-[acp] → NAD + Octanoyl-ACP  (cytosol)
   Genes: RT_RS01760

25. Hexadecanoyl-[acyl-carrier protein]:malonyl-CoA C-acyltransferase(decarboxylating, oxoacyl- and enoyl-reducing), EC 1.3.1.9, 2.3.1.86
   NADH + H+ + (2E)-Hexadecenoyl-[acp] → NAD + hexadecanoyl-acp  (cytosol)
   Genes: RT_RS01760

26. Tetradecanoyl-[acyl-carrier protein]:malonyl-CoA C-acyltransferase(decarboxylating, oxoacyl- and enoyl-reducing), EC 1.3.1.9, 2.3.1.86
   NADH + 2 H+ + (2E)-Tetradecenoyl-[acp] → NAD + Myristoyl-ACP  (cytosol)
   Genes: RT_RS01760

27. Hexanoyl-[acyl-carrier protein]:malonyl-CoA C-acyltransferase(decarboxylating, oxoacyl- and enoyl-reducing), EC 1.3.1.9, 2.3.1.86
   NADH + H+ + (2E)-Hexenoyl-[acp] → NAD + Hexanoyl-ACP  (cytosol)
   Genes: RT_RS01760

28. Myristicoyl-CoA desaturase (n-C14:0CoA -> n-C14:1CoA)
   2 H2O + NADP + Tetradecenoyl-CoA → NADPH + O2 + 2 H+ + Myristoyl-CoA  (cytosol)

Genes: RT_RS03700, RT_RS03740, RT_RS03005, RT_RS01760, RT_RS03550, RT_RS03690

Subsystem: Fatty acid biosynthesis